Cornified envelope formation - Granulibacter bethesdensis CGDNIH2
KEGG pathway gbh04382
Organism: Granulibacter bethesdensis CGDNIH2 (Prokaryotes > Bacteria > Alphaproteobacteria > Granulibacter)
Genes are placed on KEGG's reference pathway by orthology. The organism may not use every step.
Only part of this genome's gene assignments is listed here.
Class: Organismal Systems > Development and regeneration

[Genes]
GbCGDNIH2_0239: Serine palmitoyltransferase [K00654; EC 2.3.1.50]
GbCGDNIH2_2402: Ceramide glucosyltransferase [K00720; EC 2.4.1.80]
